Cardiolipin Biosynthesis CL(18:1(9Z)/20:3(11Z,14Z,17Z)/18:1(9Z)/22:5(7Z,10Z,13Z,16Z,19Z)) (SMP0215407, PW217100)

Organism: Homo sapiens
Category: Metabolite Pathway / Metabolic

Summary:
Cardiolipin (CL) is an important component of the inner mitochondrial membrane where it constitutes about 20% of the total lipid composition. It is essential for the optimal function of numerous enzymes that are involved in mitochondrial energy metabolism (Wikipedia). Cardiolipin biosynthesis occurs mainly in the mitochondria, but there also exists an alternative synthesis route for CDP-diacylglycerol that takes place in the endoplasmic reticulum. This second route may supplement this pathway. All membrane-localized enzymes are coloured dark green in the image. First, dihydroxyacetone phosphate (or glycerone phosphate) from glycolysis is used by the cytosolic enzyme glycerol-3-phosphate dehydrogenase [NAD(+)] to synthesize sn-glycerol 3-phosphate. Second, the mitochondrial outer membrane enzyme glycerol-3-phosphate acyltransferase esterifies an acyl-group to the sn-1 position of sn-glycerol 3-phosphate to form 1-acyl-sn-glycerol 3-phosphate (lysophosphatidic acid or LPA). Third, the enzyme 1-acyl-sn-glycerol-3-phosphate acyltransferase converts LPA into phosphatidic acid (PA or 1,2-diacyl-sn-glycerol 3-phosphate) by esterifying an acyl-group to the sn-2 position of the glycerol backbone. PA is then transferred to the inner mitochondrial membrane to continue cardiolipin synthesis. Fourth, magnesium-dependent phosphatidate cytidylyltransferase catalyzes the conversion of PA into CDP-diacylglycerol. Fifth, CDP-diacylglycerol--glycerol-3-phosphate 3-phosphatidyltransferase synthesizes phosphatidylglycerophosphate (PGP). Sixth, phosphatidylglycerophosphatase and protein-tyrosine phosphatase dephosphorylates PGP to form phosphatidylglycerol (PG). Last, cardiolipin synthase catalyzes the synthesis of cardiolipin by transferring a phosphatidyl group from a second CDP-diacylglycerol to PG. It requires a divalent metal cation cofactor.

Proteins:
Glycerol-3-phosphate dehydrogenase [NAD(+)], cytoplasmic (GPD1, P21695); 1-Acyl-sn-glycerol-3-phosphate acyltransferase epsilon (AGPAT5, Q9NUQ2); Phosphatidate cytidylyltransferase 2 (CDS2, O95674); CDP-diacylglycerol--glycerol-3-phosphate 3-phosphatidyltransferase, mitochondrial (PGS1, Q32NB8); Phosphatidylglycerophosphatase and protein-tyrosine phosphatase 1 (PTPMT1, Q8WUK0); Cardiolipin synthase (CRLS1, Q9UJA2); Glycerol-3-phosphate acyltransferase

Genes in the diagram:
GPAM

Metabolites:
CDP-DG(18:1(9Z)/22:5(7Z,10Z,13Z,16Z,19Z)); Coenzyme A; Cytidine monophosphate; Cytidine triphosphate; Dihydroxyacetone phosphate; Eicosatrienoyl-CoA; Glycerol 3-phosphate; Hydrogen Ion; LysoPA(18:1(9Z)/0:0); NAD; NADH; Oleoyl-CoA; PG(16:0/16:0); Phosphate; Pyrophosphate; Water

Reactions among these elements:
1. Dihydroxyacetone phosphate + NADH => Glycerol 3-phosphate + NAD; catalysed by Glycerol-3-phosphate dehydrogenase [NAD(+)], cytoplasmic (GPD1)
2. Oleoyl-CoA + Glycerol 3-phosphate => Coenzyme A + LysoPA(18:1(9Z)/0:0); catalysed by Glycerol-3-phosphate acyltransferase (GPAM), glycerol-3-phosphate acyltransferase

References:
PMID 16678169, PMID 21173190, PMID 22409430, PMID 18238778, PMID 16460752, PMID 24549054, PMID 7772607, PMID 14702039, PMID 17974005